Amino sugar and nucleotide sugar metabolism in Levilactobacillus brevis
Subsystem of Lactobacillus brevis strain D6 (Tjmoutinho/Lactobacillus), a genome-scale metabolic model of Levilactobacillus brevis. It holds 14 reactions and 15 genes.
The model file names no subsystems; reactions are grouped by the subsystem or pathway that their identifiers have in BiGG, VMH, KEGG or MetaCyc, so a group may be only a fragment of its pathway.

1. CDP-3,6-dideoxy-D-glucose 2-epimerase (rxn02975_c), EC 5.1.3.10
   CDPparatose <-> CDPtyvelose  (cytosol)
   Genes: 1580__SBML_DOT@SBML_DOT__peg_._319

2. N-Acetyl-D-glucosamine 1-phosphate 1,6-phosphomutase (rxn01505_c), EC 5.4.2.3
   N-Acetyl-D-glucosamine 6-phosphate <-> N-Acetyl-D-glucosamine1-phosphate  (cytosol)
   Genes: 1580__SBML_DOT@SBML_DOT__peg_._1270 or 1580__SBML_DOT@SBML_DOT__peg_._338

3. UTP:N-acetyl-alpha-D-glucosamine-1-phosphate uridylyltransferase (rxn00293_c), EC 2.7.7.23
   UTP + N-Acetyl-D-glucosamine1-phosphate <-> PPi + UDP-N-acetylglucosamine  (cytosol)
   Genes: 1580__SBML_DOT@SBML_DOT__peg_._684 and 1580__SBML_DOT@SBML_DOT__peg_._684

4. UDP-N-acetyl-D-glucosamine 2-epimerase (rxn00292_c), EC 3.2.1.183, 5.1.3.14
   H2O + UDP-N-acetylglucosamine -> UDP + N-Acetyl-D-mannosamine  (cytosol)
   Genes: 1580__SBML_DOT@SBML_DOT__peg_._319

5. UDP-N-acetyl-D-glucosamine 4-epimerase (rxn00295_c), EC 5.1.3.2, 5.1.3.7
   UDP-N-acetylglucosamine <-> UDP-N-acetyl-D-galactosamine  (cytosol)
   Genes: 1580__SBML_DOT@SBML_DOT__peg_._1743 or 1580__SBML_DOT@SBML_DOT__peg_._2039 or 1580__SBML_DOT@SBML_DOT__peg_._801

6. UDP-N-acetyl-D-glucosamine 2-epimerase (rxn00297_c), EC 5.1.3.14
   UDP-N-acetylglucosamine <-> UDP-N-acetyl-D-mannosamine  (cytosol)
   Genes: 1580__SBML_DOT@SBML_DOT__peg_._319

7. Phosphoenolpyruvate:UDP-N-acetyl-D-glucosamine 1-carboxyvinyl-transferase (rxn00461_c), EC 2.5.1.7
   UDP-N-acetylglucosamine + Phosphoenolpyruvate <-> Phosphate + UDP-N-acetylglucosamine enolpyruvate  (cytosol)
   Genes: 1580__SBML_DOT@SBML_DOT__peg_._1335 or 1580__SBML_DOT@SBML_DOT__peg_._1815

8. UDP-N-acetylmuramate:NADP+ oxidoreductase (rxn02285_c), EC 1.1.1.158, 1.3.1.98
   NADP + UDP-MurNAc <-> NADPH + H+ + UDP-N-acetylglucosamine enolpyruvate  (cytosol)
   Genes: 1580__SBML_DOT@SBML_DOT__peg_._1484

9. N-Acetyl-D-glucosamine-6-phosphate amidohydrolase (rxn01484_c), EC 3.5.1.25
   H2O + N-Acetyl-D-glucosamine 6-phosphate <-> Acetate + D-Glucosamine phosphate  (cytosol)
   Genes: 1580__SBML_DOT@SBML_DOT__peg_._1603

10. D-glucosamine-6-phosphate aminohydrolase (ketol isomerizing) (rxn00552_c), EC 3.5.99.6
   H2O + D-Glucosamine phosphate -> NH3 + D-fructose-6-phosphate  (cytosol)
   Genes: 1580__SBML_DOT@SBML_DOT__peg_._1476

11. D-Glucosamine 1-phosphate 1,6-phosphomutase (rxn01485_c), EC 5.4.2.10
   D-Glucosamine1-phosphate <-> D-Glucosamine phosphate  (cytosol)
   Genes: 1580__SBML_DOT@SBML_DOT__peg_._1479

12. UDP-glucose 4,6-hydro-lyase (UDP-4-dehydro-6-deoxy-D-glucose-forming) (rxn00215_c), EC 4.2.1.76
   UDP-glucose <-> H2O + UDP-4-oxo-6-deoxy-D-glucose  (cytosol)
   Genes: 1580__SBML_DOT@SBML_DOT__peg_._2712

13. Acetyl-CoA:D-glucosamine-1-phosphate N-acetyltransferase (rxn03638_c), EC 2.3.1.157
   Acetyl-CoA + D-Glucosamine1-phosphate -> CoA + H+ + N-Acetyl-D-glucosamine1-phosphate  (cytosol)
   Genes: 1580__SBML_DOT@SBML_DOT__peg_._684 and 1580__SBML_DOT@SBML_DOT__peg_._684

14. ATP:D-galacturonate 1-phosphotransferase (rxn01455_c), EC 2.7.1.44
   ATP + D-Galacturonate <-> ADP + H+ + D-Galacturonate 1-phosphate  (cytosol)
   Genes: 1580__SBML_DOT@SBML_DOT__peg_._114

Genes: 1580__SBML_DOT@SBML_DOT__peg_._319, 1580__SBML_DOT@SBML_DOT__peg_._1743, 1580__SBML_DOT@SBML_DOT__peg_._2039, 1580__SBML_DOT@SBML_DOT__peg_._801, 1580__SBML_DOT@SBML_DOT__peg_._1270, 1580__SBML_DOT@SBML_DOT__peg_._338, 1580__SBML_DOT@SBML_DOT__peg_._1603, 1580__SBML_DOT@SBML_DOT__peg_._1476, 1580__SBML_DOT@SBML_DOT__peg_._2712, 1580__SBML_DOT@SBML_DOT__peg_._1484, 1580__SBML_DOT@SBML_DOT__peg_._1335, 1580__SBML_DOT@SBML_DOT__peg_._1815, 1580__SBML_DOT@SBML_DOT__peg_._684, 1580__SBML_DOT@SBML_DOT__peg_._114, 1580__SBML_DOT@SBML_DOT__peg_._1479